Synechocystis sp. PCC 6803_GCF_001318385.1.seed (wupeng1998/PEAR): Histidine metabolism
Organism: Synechocystis sp. PCC 6803
11 reactions and 13 genes.
The model file names no subsystems; reactions are grouped by the subsystem or pathway that their identifiers have in BiGG, VMH, KEGG or MetaCyc, so a group may be only a fragment of its pathway.

reaction | equation | compartment | EC | gene rule | PMID
5-Amino-2-oxopentanoate:2-oxoglutarate aminotransferase | 2-Oxoglutarate + L-histidinol-phosphate <=> L-Glutamate + imidazole acetol-phosphate | cytosol | 2.6.1.9 | WP_014407103.1 | -
1-(5-phospho-D-ribosyl)-ATP:diphosphate phospho-alpha-D-ribosyl-transferase | ATP + PRPP => PPi + H+ + Phosphoribosyl-ATP | cytosol | 2.4.2.17 | WP_010874078.1 or WP_010874182.1 | -
Phosphoribosyl-ATP pyrophosphohydrolase | H2O + Phosphoribosyl-ATP => PPi + 2 H+ + Phosphoribosyl-AMP | cytosol | 3.6.1.31 | WP_014407168.1 | -
1-(5-phospho-D-ribosyl)-AMP 1,6-hydrolase | H2O + Phosphoribosyl-AMP <=> phosphoribosylformiminoaicar-phosphate | cytosol | 3.5.4.19 | WP_014407168.1 | -
N-(5'-Phospho-D-ribosylformimino)-5-amino-1- (5''-phospho-D-ribosyl)-4-imidazolecarboxamide ketol-isomerase | H+ + phosphoribosylformiminoaicar-phosphate <=> phosphoribulosylformimino-AICAR-phosphate | cytosol | 5.3.1.16 | WP_010874150.1 | -
Imidazole-glycerol-3-phosphate synthase | L-Glutamine + phosphoribulosylformimino-AICAR-phosphate => L-Glutamate + 2 H+ + D-erythro-imidazol-glycerol-phosphate + AICAR | cytosol | 2.4.2.-, 4.1.3.-, 4.3.2.10 | WP_010873786.1 or WP_010872815.1 | -
D-erythro-1-(Imidazol-4-yl)glycerol 3-phosphate hydro-lyase | D-erythro-imidazol-glycerol-phosphate => H2O + imidazole acetol-phosphate | cytosol | 4.2.1.19 | WP_010873799.1 | -
L-Histidinol-phosphate phosphohydrolase | H2O + L-histidinol-phosphate => Phosphate + L-Histidinol | cytosol | 3.1.3.15 | WP_014407159.1 or WP_010872489.1 | -
L-Histidinol:NAD+ oxidoreductase | NAD + L-Histidinol <=> NADH + H+ + L-Histidinal | cytosol | 1.1.1.23 | WP_010871592.1 or WP_010871708.1 | -
L-Histidinal:NAD+ oxidoreductase | H2O + NAD + L-Histidinal => NADH + 2 H+ + L-Histidine | cytosol | 1.1.1.23 | WP_010871592.1 or WP_010871708.1 | -
Imidazole acetaldehyde:NAD+ oxidoreductase | H2O + NAD + Imidazole acetaldehyde => NADH + 2 H+ + 4-Imidazoleacetate | cytosol | 1.2.1.3 | WP_010873792.1 | -